Nicotinate and nicotinamide metabolism in Blautia luti
Subsystem of 89014.75 (emmamglass/ProbioticsAndWomensHealth), a genome-scale metabolic model of Blautia luti. It holds 14 reactions and 19 genes.
The model file names no subsystems; reactions are grouped by the subsystem or pathway that their identifiers have in BiGG, VMH, KEGG or MetaCyc, so a group may be only a fragment of its pathway.
Gene identifiers with a prefix, such as blab:EYS05_02095, appear to be sequence matches in KEGG and can belong to other species.

1. NAD diphosphatase (rxn38181_c), EC 3.6.1.22, 3.6.1.9
   H2O + NAD -> AMP + 2 H+ + Nicotinamide ribonucleotide  (cytosol)
   Genes: blab:EYS05_02095 or bpb:bpr_I0581

2. Nicotinamide ribonucleotide phosphohydrolase (rxn30860_c), EC 3.1.3.5
   Nicotinamide ribonucleotide + H2O <-> Phosphate + N-Ribosylnicotinamide  (cytosol)
   Genes: bpro:PMF13cell1_04066 or hip:CGSHiEE_04680 or gpa:GPA_27650 or rto:RTO_06770 or bana:BARAN1_0251

3. N-Ribosylnicotinamide:orthophosphate ribosyltransferase (rxn01646_c), EC 2.4.2.1
   N-Ribosylnicotinamide + Phosphate <-> Nicotinamide + H+ + Ribose 1-phosphate  (cytosol)
   Genes: cpy:Cphy_0752 or apv:Apar_0977

4. Nicotinamidase (rxn38280_c), EC 3.5.1.19, 3.5.1.4
   H2O + Nicotinamide <-> NH3 + Niacin  (cytosol)
   Genes: blab:EYS05_07535

5. Nicotinate D-ribonucleoside:orthophosphate ribosyltransferase (rxn01647_c), EC 2.4.2.1
   Nicotinate D-ribonucleoside + Phosphate <-> Niacin + H+ + Ribose 1-phosphate  (cytosol)
   Genes: cpy:Cphy_0752 or apv:Apar_0977

6. Nicotinate Phosphoribosyltransferase (rxn31946_c), EC 2.4.2.11
   PPi + Nicotinate ribonucleotide <-> PRPP + Niacin  (cytosol)
   Genes: rum:CK1_30470 or aaxa:NCTC10138_01451

7. N-ribosylnicotinamide ribohydrolase (rxn15165_c), EC 3.2.2.-, 3.2.2.1
   H2O + N-Ribosylnicotinamide -> beta-D-Ribofuranose + H+ + Nicotinamide  (cytosol)
   Genes: absi:A9CBEGH2_18290

8. Atp:Nicotinamide-Nucleotide Adenylyltransferase, Nucleus (rxn35311_c), EC 2.7.7.1, 2.7.7.18
   ATP + Nicotinamide ribonucleotide <-> NAD + PPi  (cytosol)
   Genes: blab:EYS05_16150 or mul:MUL_3692 or bfi:CIY_18840

9. Nicotinamide-D-ribonucleotide amidohydrolase (rxn01669_c), EC 3.5.1.42
   H2O + Nicotinamide ribonucleotide <-> NH3 + Nicotinate ribonucleotide  (cytosol)
   Genes: blab:EYS05_16225

10. Nicotinate D-ribonucleotide phosphohydrolase (rxn02400_c), EC 3.1.3.5
   H2O + Nicotinate ribonucleotide -> Phosphate + Nicotinate D-ribonucleoside  (cytosol)
   Genes: bpro:PMF13cell1_04066 or hip:CGSHiEE_04680 or gpa:GPA_27650 or rto:RTO_06770 or bana:BARAN1_0251

11. Atp:Nicotinamide-Nucleotide Adenylyltransferase, Nucleus (rxn35310_c), EC 2.7.7.1, 2.7.7.18
   ATP + Nicotinate ribonucleotide -> Deamido-NAD + PPi  (cytosol)
   Genes: blab:EYS05_16150 or mul:MUL_3692 or bfi:CIY_18840

12. Nad(+) Synthase (Glutamine-Hydrolysing) (rxn33083_c), EC 6.3.5.1
   H2O + ATP + L-Glutamine + Deamido-NAD -> NAD + PPi + AMP + L-Glutamate + 2 H+  (cytosol)
   Genes: blab:EYS05_01450

13. Deamino-NAD+ nucleotidohydrolase (rxn02154_c), EC 3.6.1.22, 3.6.1.9
   H2O + Deamido-NAD <-> AMP + 2 H+ + Nicotinate ribonucleotide  (cytosol)
   Genes: blab:EYS05_02095 or bpb:bpr_I0581

14. Rxnbwi-19.X (rxn38696_c), EC 2.7.1.23
   ATP + NAD <-> NADP + ADP + H+  (cytosol)
   Genes: rum:CK1_01990

Genes: cpy:Cphy_0752, apv:Apar_0977, rum:CK1_30470, aaxa:NCTC10138_01451, bpro:PMF13cell1_04066, hip:CGSHiEE_04680, gpa:GPA_27650, rto:RTO_06770, bana:BARAN1_0251, blab:EYS05_16150, mul:MUL_3692, bfi:CIY_18840, absi:A9CBEGH2_18290, blab:EYS05_07535, blab:EYS05_16225, blab:EYS05_01450, blab:EYS05_02095, bpb:bpr_I0581, rum:CK1_01990